Pathway: Riboflavin metabolism - Klebsiella sp. X13
KEGG pathway rao00740
Organism: Klebsiella sp. X13 (Prokaryotes > Bacteria > Enterobacteria > Klebsiella)
Projected from a reference pathway through KEGG orthologs, so not all of it need apply to this organism.
Class: Metabolism > Metabolism of cofactors and vitamins

## Riboflavin biosynthesis, plants and bacteria, GTP => riboflavin/FMN/FAD (module M00125, complete in this genome)
1. GTP => 2,5-Diamino-6-(5-phospho-D-ribosylamino)pyrimidin-4(3H)-one. GTP + 4 H2O <=> Formate + 2,5-Diamino-6-(5-phospho-D-ribosylamino)pyrimidin-4(3H)-one + 2 Orthophosphate (R00425, EC 3.5.4.25). Catalysed by GTP cyclohydrolase II: ribA (DSD31_14850).
2. 2,5-Diamino-6-(5-phospho-D-ribosylamino)pyrimidin-4(3H)-one => 5-Amino-6-(5'-phosphoribosylamino)uracil. 2,5-Diamino-6-(5-phospho-D-ribosylamino)pyrimidin-4(3H)-one + H2O <=> 5-Amino-6-(5'-phosphoribosylamino)uracil + Ammonia (R03459, EC 3.5.4.26). Catalysed by diaminohydroxyphosphoribosylaminopyrimidine deaminase / 5-amino-6-(5-phosphoribosylamino)uracil reductase: DSD31_19975.
3. 5-Amino-6-(5'-phosphoribosylamino)uracil => 5-Amino-6-(5'-phospho-D-ribitylamino)uracil. 5-Amino-6-(5'-phospho-D-ribitylamino)uracil + NADP+ <=> 5-Amino-6-(5'-phosphoribosylamino)uracil + NADPH + H+ (R03458, EC 1.1.1.193). Catalysed by diaminohydroxyphosphoribosylaminopyrimidine deaminase / 5-amino-6-(5-phosphoribosylamino)uracil reductase: DSD31_19975.
4. 5-Amino-6-(5'-phospho-D-ribitylamino)uracil => 5-Amino-6-(1-D-ribitylamino)uracil. 5-Amino-6-(5'-phospho-D-ribitylamino)uracil + H2O <=> 5-Amino-6-(1-D-ribitylamino)uracil + Orthophosphate (R07280, EC 3.1.3.104). Catalysed by FMN hydrolase / 5-amino-6-(5-phospho-D-ribitylamino)uracil phosphatase: DSD31_17230; FMN hydrolase / 5-amino-6-(5-phospho-D-ribitylamino)uracil phosphatase: DSD31_24825.
5. New starting compound: D-Ribulose 5-phosphate => L-3,4-Dihydroxybutan-2-one 4-phosphate. D-Ribulose 5-phosphate <=> L-3,4-Dihydroxybutan-2-one 4-phosphate + Formate (R07281, EC 4.1.99.12). Catalysed by 3,4-dihydroxy 2-butanone 4-phosphate synthase: ribB (DSD31_03510).
6. 5-Amino-6-(1-D-ribitylamino)uracil + L-3,4-Dihydroxybutan-2-one 4-phosphate => 6,7-Dimethyl-8-(D-ribityl)lumazine. 5-Amino-6-(1-D-ribitylamino)uracil + L-3,4-Dihydroxybutan-2-one 4-phosphate <=> 6,7-Dimethyl-8-(D-ribityl)lumazine + 2 H2O + Orthophosphate (R04457, EC 2.5.1.78). Catalysed by 6,7-dimethyl-8-ribityllumazine synthase: DSD31_09860, DSD31_19970.
7. 6,7-Dimethyl-8-(D-ribityl)lumazine => Riboflavin. 2 6,7-Dimethyl-8-(D-ribityl)lumazine <=> Riboflavin + 5-Amino-6-(1-D-ribitylamino)uracil (R00066, EC 2.5.1.9). Catalysed by riboflavin synthase: DSD31_11370.
8. Riboflavin => FMN. ATP + Riboflavin <=> ADP + FMN (R00549, EC 2.7.1.26). Catalysed by riboflavin kinase / FMN adenylyltransferase: DSD31_21795.
9. FMN => FAD. ATP + FMN <=> Diphosphate + FAD (R00161, EC 2.7.7.2). Catalysed by riboflavin kinase / FMN adenylyltransferase: DSD31_21795.

## Further reactions
- FMN => Riboflavin. FMN + H2O <=> Riboflavin + Orthophosphate (R00548, EC 3.1.3.102, 3.1.3.2). Catalysed by 4-phytase / acid phosphatase: DSD31_18475; acid phosphatase (class A): DSD31_15225; FMN hydrolase / 5-amino-6-(5-phospho-D-ribitylamino)uracil phosphatase: DSD31_17230; FMN hydrolase / 5-amino-6-(5-phospho-D-ribitylamino)uracil phosphatase: DSD31_24825.
- Riboflavin => Reduced riboflavin. Reduced riboflavin + NADP+ <=> Riboflavin + NADPH + H+ (R05707, EC 1.5.1.41). Catalysed by NAD(P)H-flavin reductase: DSD31_24685.
- FMN => Reduced FMN. Reduced FMN + NAD+ <=> FMN + NADH + H+ (R05705, EC 1.5.1.36, 1.5.1.41). Catalysed by flavin reductase (NADH): DSD31_22285; NAD(P)H-flavin reductase: DSD31_24685.
- Dimethylallyl phosphate + Reduced FMN => Prenylated FMNH2. Dimethylallyl phosphate + Reduced FMN <=> Prenylated FMNH2 + Orthophosphate (R11225, EC 2.5.1.129). Catalysed by flavin prenyltransferase: DSD31_07360.
- FMN => Reduced FMN. Reduced FMN + NADP+ <=> FMN + NADPH + H+ (R05706, EC 1.5.1.38). Catalysed by FMN reductase: DSD31_16700.
- Riboflavin => Reduced riboflavin. Reduced riboflavin + NAD+ <=> Riboflavin + NADH + H+ (R09750, EC 1.5.1.36, 1.5.1.41). Catalysed by flavin reductase (NADH): DSD31_22285; NAD(P)H-flavin reductase: DSD31_24685.
- FAD => FADH2. FADH2 + NAD+ <=> FAD + NADH + H+ (R09748, EC 1.5.1.36). Catalysed by flavin reductase (NADH): DSD31_22285.
- Dimethylallyl diphosphate => Dimethylallyl phosphate. Dimethylallyl diphosphate + H2O <=> Dimethylallyl phosphate + Orthophosphate (R12896, EC 3.6.1.-). Catalysed by ADP-ribose diphosphatase: DSD31_00450, DSD31_03540; phosphatase NudJ: DSD31_15535.
- Prenol => Dimethylallyl phosphate. Prenol + ATP <=> Dimethylallyl phosphate + ADP (R12897, EC 2.7.1.-). Catalysed by hydroxyethylthiazole kinase: DSD31_08180.

## Other genes on the map
- DSD31_24140: class

## Modules complete in this genome
- Riboflavin biosynthesis, plants and bacteria, GTP => riboflavin/FMN/FAD (M00125)
